# Metabolic pathways - Podospora pseudoanserina (part 1 of 10)
KEGG pathway ppsa01100
Organism: Podospora pseudoanserina (Eukaryotes > Fungi > Ascomycetes > Sordariomycetes)
Genes are placed on KEGG's reference pathway by orthology. The organism may not use every step.
Class: Pathway map

[Fatty acid biosynthesis, elongation (module M00083, complete in this genome)]
1) Acetyl-[acyl-carrier protein] + Malonyl-[acyl-carrier protein] <=> Acetoacetyl-[acp]. Acetyl-[acyl-carrier protein] + Malonyl-[acyl-carrier protein] <=> Acetoacetyl-[acp] + CO2 + Acyl-carrier protein (R04355, EC 2.3.1.179, 2.3.1.86). Catalysed by fatty acid synthase subunit alpha, fungi type: FAS1_2 (QC764_123310), QC764_207310; 3-oxoacyl-[acyl-carrier-protein] synthase II: CEM1 (QC764_709480).
2) Acetoacetyl-[acp] <=> (3R)-3-Hydroxybutanoyl-[acyl-carrier protein]. (3R)-3-Hydroxybutanoyl-[acyl-carrier protein] + NADP+ <=> Acetoacetyl-[acp] + NADPH + H+ (R04533, EC 1.1.1.100, 2.3.1.86). Catalysed by 3-oxoacyl-[acyl-carrier protein] reductase: QC764_0006650, QC764_301620, ARP2_2 (QC764_511880); fatty acid synthase subunit alpha, fungi type: FAS1_2, QC764_207310.
3) (3R)-3-Hydroxybutanoyl-[acyl-carrier protein] <=> But-2-enoyl-[acyl-carrier protein]. (3R)-3-Hydroxybutanoyl-[acyl-carrier protein] <=> But-2-enoyl-[acyl-carrier protein] + H2O (R04428, EC 2.3.1.86). Catalysed by fatty acid synthase subunit beta, fungi type: FAS1_1 (QC764_123300), QC764_207300.
4) But-2-enoyl-[acyl-carrier protein] <=> Butyryl-[acp]. Butyryl-[acp] + NADP+ <=> But-2-enoyl-[acyl-carrier protein] + NADPH + H+ (R04430, EC 2.3.1.86, 1.3.1.-). Catalysed by fatty acid synthase subunit beta, fungi type: FAS1_1, QC764_207300; mitochondrial enoyl-[acyl-carrier protein] reductase / trans-2-enoyl-CoA reductase: ETR1 (QC764_120040).
5) Butyryl-[acp] + Malonyl-[acyl-carrier protein] <=> 3-Oxohexanoyl-[acp]. Butyryl-[acp] + Malonyl-[acyl-carrier protein] <=> 3-Oxohexanoyl-[acp] + CO2 + Acyl-carrier protein (R04952, EC 2.3.1.179, 2.3.1.86). Catalysed by fatty acid synthase subunit alpha, fungi type: FAS1_2, QC764_207310; 3-oxoacyl-[acyl-carrier-protein] synthase II: CEM1.
6) 3-Oxohexanoyl-[acp] <=> (3R)-3-Hydroxyhexanoyl-[acyl-carrier protein]. (3R)-3-Hydroxyhexanoyl-[acyl-carrier protein] + NADP+ <=> 3-Oxohexanoyl-[acp] + NADPH + H+ (R04953, EC 1.1.1.100, 2.3.1.86). Catalysed by 3-oxoacyl-[acyl-carrier protein] reductase: QC764_0006650, QC764_301620, ARP2_2; fatty acid synthase subunit alpha, fungi type: FAS1_2, QC764_207310.
7) (3R)-3-Hydroxyhexanoyl-[acyl-carrier protein] <=> trans-Hex-2-enoyl-[acp]. (3R)-3-Hydroxyhexanoyl-[acyl-carrier protein] <=> trans-Hex-2-enoyl-[acp] + H2O (R04954, EC 2.3.1.86). Catalysed by fatty acid synthase subunit beta, fungi type: FAS1_1, QC764_207300.
8) trans-Hex-2-enoyl-[acp] <=> Hexanoyl-[acp]. Hexanoyl-[acp] + NADP+ <=> trans-Hex-2-enoyl-[acp] + NADPH + H+ (R04956, EC 2.3.1.86, 1.3.1.-). Catalysed by fatty acid synthase subunit beta, fungi type: FAS1_1, QC764_207300; mitochondrial enoyl-[acyl-carrier protein] reductase / trans-2-enoyl-CoA reductase: ETR1.
9) Hexanoyl-[acp] + Malonyl-[acyl-carrier protein] <=> 3-Oxooctanoyl-[acp]. Hexanoyl-[acp] + Malonyl-[acyl-carrier protein] <=> 3-Oxooctanoyl-[acp] + CO2 + Acyl-carrier protein (R04957, EC 2.3.1.179, 2.3.1.86). Catalysed by fatty acid synthase subunit alpha, fungi type: FAS1_2, QC764_207310; 3-oxoacyl-[acyl-carrier-protein] synthase II: CEM1.
10) 3-Oxooctanoyl-[acp] <=> (3R)-3-Hydroxyoctanoyl-[acyl-carrier protein]. (3R)-3-Hydroxyoctanoyl-[acyl-carrier protein] + NADP+ <=> 3-Oxooctanoyl-[acp] + NADPH + H+ (R04536, EC 1.1.1.100, 2.3.1.86). Catalysed by 3-oxoacyl-[acyl-carrier protein] reductase: QC764_0006650, QC764_301620, ARP2_2; fatty acid synthase subunit alpha, fungi type: FAS1_2, QC764_207310.
11) (3R)-3-Hydroxyoctanoyl-[acyl-carrier protein] <=> trans-Oct-2-enoyl-[acp]. (3R)-3-Hydroxyoctanoyl-[acyl-carrier protein] <=> trans-Oct-2-enoyl-[acp] + H2O (R04537, EC 2.3.1.86). Catalysed by fatty acid synthase subunit beta, fungi type: FAS1_1, QC764_207300.
12) trans-Oct-2-enoyl-[acp] <=> Octanoyl-[acp]. Octanoyl-[acp] + NADP+ <=> trans-Oct-2-enoyl-[acp] + NADPH + H+ (R04959, EC 2.3.1.86, 1.3.1.-). Catalysed by fatty acid synthase subunit beta, fungi type: FAS1_1, QC764_207300; mitochondrial enoyl-[acyl-carrier protein] reductase / trans-2-enoyl-CoA reductase: ETR1.
13) Octanoyl-[acp] + Malonyl-[acyl-carrier protein] <=> 3-Oxodecanoyl-[acp]. Octanoyl-[acp] + Malonyl-[acyl-carrier protein] <=> 3-Oxodecanoyl-[acp] + CO2 + Acyl-carrier protein (R04960, EC 2.3.1.179, 2.3.1.86). Catalysed by fatty acid synthase subunit alpha, fungi type: FAS1_2, QC764_207310; 3-oxoacyl-[acyl-carrier-protein] synthase II: CEM1.
14) 3-Oxodecanoyl-[acp] <=> (3R)-3-Hydroxydecanoyl-[acyl-carrier protein]. (3R)-3-Hydroxydecanoyl-[acyl-carrier protein] + NADP+ <=> 3-Oxodecanoyl-[acp] + NADPH (R04534, EC 1.1.1.100, 2.3.1.86). Catalysed by 3-oxoacyl-[acyl-carrier protein] reductase: QC764_0006650, QC764_301620, ARP2_2; fatty acid synthase subunit alpha, fungi type: FAS1_2, QC764_207310.
15) (3R)-3-Hydroxydecanoyl-[acyl-carrier protein] <=> trans-Dec-2-enoyl-[acp]. (3R)-3-Hydroxydecanoyl-[acyl-carrier protein] <=> trans-Dec-2-enoyl-[acp] + H2O (R04535, EC 2.3.1.86). Catalysed by fatty acid synthase subunit beta, fungi type: FAS1_1, QC764_207300.
16) trans-Dec-2-enoyl-[acp] <=> Decanoyl-[acp]. Decanoyl-[acp] + NADP+ <=> trans-Dec-2-enoyl-[acp] + NADPH + H+ (R04962, EC 2.3.1.86, 1.3.1.-). Catalysed by fatty acid synthase subunit beta, fungi type: FAS1_1, QC764_207300; mitochondrial enoyl-[acyl-carrier protein] reductase / trans-2-enoyl-CoA reductase: ETR1.
17) Decanoyl-[acp] + Malonyl-[acyl-carrier protein] <=> 3-Oxododecanoyl-[acp]. Decanoyl-[acp] + Malonyl-[acyl-carrier protein] <=> 3-Oxododecanoyl-[acp] + CO2 + Acyl-carrier protein (R04963, EC 2.3.1.179, 2.3.1.86). Catalysed by fatty acid synthase subunit alpha, fungi type: FAS1_2, QC764_207310; 3-oxoacyl-[acyl-carrier-protein] synthase II: CEM1.
18) 3-Oxododecanoyl-[acp] <=> (3R)-3-Hydroxydodecanoyl-[acyl-carrier protein]. (3R)-3-Hydroxydodecanoyl-[acyl-carrier protein] + NADP+ <=> 3-Oxododecanoyl-[acp] + NADPH + H+ (R04964, EC 1.1.1.100, 2.3.1.86). Catalysed by 3-oxoacyl-[acyl-carrier protein] reductase: QC764_0006650, QC764_301620, ARP2_2; fatty acid synthase subunit alpha, fungi type: FAS1_2, QC764_207310.
19) (3R)-3-Hydroxydodecanoyl-[acyl-carrier protein] <=> trans-Dodec-2-enoyl-[acp]. (3R)-3-Hydroxydodecanoyl-[acyl-carrier protein] <=> trans-Dodec-2-enoyl-[acp] + H2O (R04965, EC 2.3.1.86). Catalysed by fatty acid synthase subunit beta, fungi type: FAS1_1, QC764_207300.
20) trans-Dodec-2-enoyl-[acp] <=> Dodecanoyl-[acyl-carrier protein]. Dodecanoyl-[acyl-carrier protein] + NADP+ <=> trans-Dodec-2-enoyl-[acp] + NADPH + H+ (R04725, EC 2.3.1.86, 1.3.1.-). Catalysed by fatty acid synthase subunit beta, fungi type: FAS1_1, QC764_207300; mitochondrial enoyl-[acyl-carrier protein] reductase / trans-2-enoyl-CoA reductase: ETR1.
21) Dodecanoyl-[acyl-carrier protein] + Malonyl-[acyl-carrier protein] <=> 3-Oxotetradecanoyl-[acp]. Dodecanoyl-[acyl-carrier protein] + Malonyl-[acyl-carrier protein] <=> 3-Oxotetradecanoyl-[acp] + CO2 + Acyl-carrier protein (R04726, EC 2.3.1.179, 2.3.1.86). Catalysed by fatty acid synthase subunit alpha, fungi type: FAS1_2, QC764_207310; 3-oxoacyl-[acyl-carrier-protein] synthase II: CEM1.
22) 3-Oxotetradecanoyl-[acp] <=> (3R)-3-Hydroxytetradecanoyl-[acyl-carrier protein]. (3R)-3-Hydroxytetradecanoyl-[acyl-carrier protein] + NADP+ <=> 3-Oxotetradecanoyl-[acp] + NADPH + H+ (R04566, EC 1.1.1.100, 2.3.1.86). Catalysed by 3-oxoacyl-[acyl-carrier protein] reductase: QC764_0006650, QC764_301620, ARP2_2; fatty acid synthase subunit alpha, fungi type: FAS1_2, QC764_207310.
23) (3R)-3-Hydroxytetradecanoyl-[acyl-carrier protein] <=> trans-Tetradec-2-enoyl-[acp]. (3R)-3-Hydroxytetradecanoyl-[acyl-carrier protein] <=> trans-Tetradec-2-enoyl-[acp] + H2O (R04568, EC 2.3.1.86). Catalysed by fatty acid synthase subunit beta, fungi type: FAS1_1, QC764_207300.
24) trans-Tetradec-2-enoyl-[acp] <=> Tetradecanoyl-[acp]. Tetradecanoyl-[acp] + NADP+ <=> trans-Tetradec-2-enoyl-[acp] + NADPH + H+ (R04967, EC 2.3.1.86, 1.3.1.-). Catalysed by fatty acid synthase subunit beta, fungi type: FAS1_1, QC764_207300; mitochondrial enoyl-[acyl-carrier protein] reductase / trans-2-enoyl-CoA reductase: ETR1.
25) Tetradecanoyl-[acp] + Malonyl-[acyl-carrier protein] <=> 3-Oxohexadecanoyl-[acp]. Tetradecanoyl-[acp] + Malonyl-[acyl-carrier protein] <=> 3-Oxohexadecanoyl-[acp] + CO2 + Acyl-carrier protein (R04968, EC 2.3.1.179, 2.3.1.86). Catalysed by fatty acid synthase subunit alpha, fungi type: FAS1_2, QC764_207310; 3-oxoacyl-[acyl-carrier-protein] synthase II: CEM1.
26) 3-Oxohexadecanoyl-[acp] <=> (3R)-3-Hydroxypalmitoyl-[acyl-carrier protein]. (3R)-3-Hydroxypalmitoyl-[acyl-carrier protein] + NADP+ <=> 3-Oxohexadecanoyl-[acp] + NADPH + H+ (R04543, EC 1.1.1.100, 2.3.1.86). Catalysed by 3-oxoacyl-[acyl-carrier protein] reductase: QC764_0006650, QC764_301620, ARP2_2; fatty acid synthase subunit alpha, fungi type: FAS1_2, QC764_207310.
27) (3R)-3-Hydroxypalmitoyl-[acyl-carrier protein] <=> trans-Hexadec-2-enoyl-[acp]. (3R)-3-Hydroxypalmitoyl-[acyl-carrier protein] <=> trans-Hexadec-2-enoyl-[acp] + H2O (R04544, EC 2.3.1.86). Catalysed by fatty acid synthase subunit beta, fungi type: FAS1_1, QC764_207300.
28) trans-Hexadec-2-enoyl-[acp] <=> Hexadecanoyl-[acp]. Hexadecanoyl-[acp] + NADP+ <=> trans-Hexadec-2-enoyl-[acp] + NADPH + H+ (R04970, EC 2.3.1.86, 1.3.1.-). Catalysed by fatty acid synthase subunit beta, fungi type: FAS1_1, QC764_207300; mitochondrial enoyl-[acyl-carrier protein] reductase / trans-2-enoyl-CoA reductase: ETR1.

[Ergocalciferol biosynthesis, FPP => ergosterol/ergocalciferol (module M00102, complete in this genome)]
1) trans,trans-Farnesyl diphosphate <=> Presqualene diphosphate. 2 trans,trans-Farnesyl diphosphate <=> Diphosphate + Presqualene diphosphate (R00702, EC 2.5.1.21). Catalysed by farnesyl-diphosphate farnesyltransferase: ERG9 (QC764_504960).
2) Presqualene diphosphate <=> Squalene. Presqualene diphosphate + NADPH + H+ <=> Diphosphate + Squalene + NADP+ (R02872, EC 2.5.1.21). Catalysed by farnesyl-diphosphate farnesyltransferase: ERG9.
3) Squalene <=> (S)-2,3-Epoxysqualene. Squalene + Oxygen + [Reduced NADPH---hemoprotein reductase] <=> (S)-2,3-Epoxysqualene + [Oxidized NADPH---hemoprotein reductase] + H2O (R02874, EC 1.14.14.17). Catalysed by squalene monooxygenase: ERG1 (QC764_605940).
4) (S)-2,3-Epoxysqualene <=> Lanosterol (R03199, EC 5.4.99.7). Catalysed by lanosterol synthase: ERG7 (QC764_207490).
5) Lanosterol <=> 4,4-Dimethyl-5alpha-cholesta-8,14,24-trien-3beta-ol. Lanosterol + 3 [Reduced NADPH---hemoprotein reductase] + 3 Oxygen <=> 4,4-Dimethyl-5alpha-cholesta-8,14,24-trien-3beta-ol + Formate + 3 [Oxidized NADPH---hemoprotein reductase] + 4 H2O (R05640, EC 1.14.14.154). Catalysed by sterol 14alpha-demethylase: ERG11 (QC764_104470).
6) 4,4-Dimethyl-5alpha-cholesta-8,14,24-trien-3beta-ol <=> 14-Demethyllanosterol. 14-Demethyllanosterol + NADP+ <=> 4,4-Dimethyl-5alpha-cholesta-8,14,24-trien-3beta-ol + NADPH + H+ (R05639, EC 1.3.1.70). Catalysed by Delta14-sterol reductase: ERG24 (QC764_703210).
7) 14-Demethyllanosterol <=> 4alpha-Methylzymosterol-4-carboxylate. 14-Demethyllanosterol + 6 Ferrocytochrome b5 + 3 Oxygen + 6 H+ <=> 4alpha-Methylzymosterol-4-carboxylate + 6 Ferricytochrome b5 + 4 H2O (R07509, EC 1.14.18.9). Catalysed by methylsterol monooxygenase: ERG25 (QC764_606020).
8) 4alpha-Methylzymosterol-4-carboxylate <=> 3-Keto-4-methylzymosterol. 4alpha-Methylzymosterol-4-carboxylate + NADP+ <=> 3-Keto-4-methylzymosterol + NADPH + H+ + CO2 (R07494, EC 1.1.1.170). Catalysed by sterol-4alpha-carboxylate 3-dehydrogenase (decarboxylating): ERG26 (QC764_113320).
9) 3-Keto-4-methylzymosterol <=> 4alpha-Methylzymosterol. 3-Keto-4-methylzymosterol + NADPH + H+ <=> 4alpha-Methylzymosterol + NADP+ (R07495, EC 1.1.1.270). Catalysed by 3-keto steroid reductase: ERG27 (QC764_408110).
10) 4alpha-Methylzymosterol <=> 4alpha-Carboxy-5alpha-cholesta-8,24-dien-3beta-ol. 4alpha-Methylzymosterol + 6 Ferrocytochrome b5 + 3 Oxygen + 6 H+ <=> 4alpha-Carboxy-5alpha-cholesta-8,24-dien-3beta-ol + 6 Ferricytochrome b5 + 4 H2O (R12403, EC 1.14.18.9). Catalysed by methylsterol monooxygenase: ERG25.
11) 4alpha-Carboxy-5alpha-cholesta-8,24-dien-3beta-ol <=> Zymosterone. 4alpha-Carboxy-5alpha-cholesta-8,24-dien-3beta-ol + NADP+ <=> Zymosterone + NADPH + H+ + CO2 (R12404, EC 1.1.1.170). Catalysed by sterol-4alpha-carboxylate 3-dehydrogenase (decarboxylating): ERG26.
12) Zymosterone <=> Zymosterol. Zymosterone + NADPH + H+ <=> Zymosterol + NADP+ (R12405, EC 1.1.1.270). Catalysed by 3-keto steroid reductase: ERG27.
13) Zymosterol <=> Fecosterol. S-Adenosyl-L-methionine + Zymosterol <=> S-Adenosyl-L-homocysteine + Fecosterol (R04427, EC 2.1.1.41). Catalysed by sterol 24-C-methyltransferase: ERG6_1 (QC764_115810), ERG6_2 (QC764_124410).
14) Fecosterol <=> Episterol (R07497). Catalysed by C-8 sterol isomerase: ERG2 (QC764_211010).
15) Episterol <=> 5-Dehydroepisterol. Episterol + 2 Ferrocytochrome b5 + Oxygen + 2 H+ <=> 5-Dehydroepisterol + 2 Ferricytochrome b5 + 2 H2O (R07491, EC 1.14.19.20). Catalysed by Delta7-sterol 5-desaturase: ERG3 (QC764_710650).
16) 5-Dehydroepisterol <=> Ergosta-5,7,22,24(28)-tetraen-3beta-ol. 5-Dehydroepisterol + NADPH + H+ + Oxygen <=> Ergosta-5,7,22,24(28)-tetraen-3beta-ol + NADP+ + 2 H2O (R07506, EC 1.14.19.41). Catalysed by sterol 22-desaturase: QC764_202070, ERG5 (QC764_304420).
17) Ergosta-5,7,22,24(28)-tetraen-3beta-ol <=> Ergosterol. Ergosterol + NADP+ <=> Ergosta-5,7,22,24(28)-tetraen-3beta-ol + NADPH + H+ (R05641, EC 1.3.1.71). Catalysed by Delta24(24(1))-sterol reductase: ERG4 (QC764_202990).
18) Ergosterol <=> Vitamin D2. Ergosterol + hn <=> Vitamin D2 (R03677). Non-enzymatic.

[Citrate cycle (TCA cycle, Krebs cycle) (module M00009, complete in this genome)]
1) Acetyl-CoA + Oxaloacetate <=> Citrate. Citrate + CoA <=> Acetyl-CoA + H2O + Oxaloacetate (R00351, EC 2.3.3.1, 2.3.3.5). Catalysed by citrate synthase: CIT1 (QC764_306780), QC764_404230, CIT3 (QC764_610000).
2) Citrate <=> Isocitrate. Citrate <=> cis-Aconitate + H2O (R01325, EC 4.2.1.3). Catalysed by aconitate hydratase: ACO1 (QC764_505970). Then: Isocitrate <=> cis-Aconitate + H2O (R01900, EC 4.2.1.3). Catalysed by aconitate hydratase: ACO1. Alternatively: Citrate <=> Isocitrate (R01324, EC 4.2.1.3). Catalysed by aconitate hydratase: ACO1.
3) Isocitrate <=> 2-Oxoglutarate. Isocitrate + NADP+ <=> Oxalosuccinate + NADPH + H+ (R01899, EC 1.1.1.42). Catalysed by isocitrate dehydrogenase: IDP2 (QC764_403040). Then: Oxalosuccinate <=> 2-Oxoglutarate + CO2 (R00268, EC 1.1.1.42). Catalysed by isocitrate dehydrogenase: IDP2. Alternatively: Isocitrate + NADP+ <=> 2-Oxoglutarate + CO2 + NADPH + H+ (R00267, EC 1.1.1.42). Catalysed by isocitrate dehydrogenase: IDP2. Alternatively: Isocitrate + NAD+ <=> 2-Oxoglutarate + CO2 + NADH + H+ (R00709, EC 1.1.1.41). Catalysed by isocitrate dehydrogenase (NAD+): IDH1 (QC764_105850), IDH2 (QC764_602730).
4) 2-Oxoglutarate + Enzyme N6-(lipoyl)lysine => [Dihydrolipoyllysine-residue succinyltransferase] S-succinyldihydrolipoyllysine. 2-Oxoglutarate + Thiamin diphosphate <=> 3-Carboxy-1-hydroxypropyl-ThPP + CO2 (R00621, EC 1.2.4.2). Catalysed by 2-oxoglutarate dehydrogenase E1 component: KGD1 (QC764_605560). Then: 3-Carboxy-1-hydroxypropyl-ThPP + Enzyme N6-(lipoyl)lysine <=> [Dihydrolipoyllysine-residue succinyltransferase] S-succinyldihydrolipoyllysine + Thiamin diphosphate (R03316, EC 1.2.4.2). Catalysed by 2-oxoglutarate dehydrogenase E1 component: KGD1. Alternatively: 2-Oxoglutarate + Enzyme N6-(lipoyl)lysine <=> [Dihydrolipoyllysine-residue succinyltransferase] S-succinyldihydrolipoyllysine + CO2 (R01700, EC 1.2.4.2). Catalysed by 2-oxoglutarate dehydrogenase E1 component: KGD1.
5) [Dihydrolipoyllysine-residue succinyltransferase] S-succinyldihydrolipoyllysine => Succinyl-CoA + Enzyme N6-(dihydrolipoyl)lysine. Succinyl-CoA + Enzyme N6-(dihydrolipoyl)lysine <=> CoA + [Dihydrolipoyllysine-residue succinyltransferase] S-succinyldihydrolipoyllysine (R02570, EC 2.3.1.61). Catalysed by 2-oxoglutarate dehydrogenase E2 component (dihydrolipoamide succinyltransferase): KGD2 (QC764_505370).
6) Enzyme N6-(dihydrolipoyl)lysine <=> Enzyme N6-(lipoyl)lysine. Enzyme N6-(dihydrolipoyl)lysine + NAD+ <=> Enzyme N6-(lipoyl)lysine + NADH + H+ (R07618, EC 1.8.1.4). Catalysed by dihydrolipoyl dehydrogenase: LPD1 (QC764_505810).
7) Succinyl-CoA <=> Succinate. GTP + Succinate + CoA <=> GDP + Orthophosphate + Succinyl-CoA (R00432, EC 6.2.1.4). Catalysed by succinyl-CoA synthetase alpha subunit: QC764_112650, LSC1 (QC764_204710); succinyl-CoA synthetase beta subunit: LSC2 (QC764_307700). Alternatively: ITP + Succinate + CoA <=> IDP + Orthophosphate + Succinyl-CoA (R00727, EC 6.2.1.4). Catalysed by succinyl-CoA synthetase alpha subunit: QC764_112650, LSC1; succinyl-CoA synthetase beta subunit: LSC2.
8) Succinate <=> Fumarate. Quinone + Succinate <=> Hydroquinone + Fumarate (R02164, EC 1.3.5.1). Catalysed by succinate dehydrogenase (ubiquinone) flavoprotein subunit: SDH1 (QC764_109290); succinate dehydrogenase (ubiquinone) iron-sulfur subunit: SDH2 (QC764_108920); succinate dehydrogenase (ubiquinone) cytochrome b560 subunit: SDH3 (QC764_207010); succinate dehydrogenase (ubiquinone) membrane anchor subunit: SDH4 (QC764_103300).
9) Fumarate <=> (S)-Malate. (S)-Malate <=> Fumarate + H2O (R01082, EC 4.2.1.2). Catalysed by fumarate hydratase, class II: FUM1 (QC764_119320).
10) (S)-Malate <=> Oxaloacetate. (S)-Malate + NAD+ <=> Oxaloacetate + NADH + H+ (R00342, EC 1.1.1.37). Catalysed by malate dehydrogenase: MDH1 (QC764_302600), QC764_710620.

[Pentose phosphate pathway (Pentose phosphate cycle) (module M00004, complete in this genome)]
1) beta-D-Glucose 6-phosphate <=> D-Glucono-1,5-lactone 6-phosphate. beta-D-Glucose 6-phosphate + NADP+ <=> D-Glucono-1,5-lactone 6-phosphate + NADPH + H+ (R02736, EC 1.1.1.363, 1.1.1.49). Catalysed by glucose-6-phosphate 1-dehydrogenase: ZWF1 (QC764_109580). Alternatively: beta-D-Glucose 6-phosphate + NAD+ <=> D-Glucono-1,5-lactone 6-phosphate + NADH + H+ (R10907, EC 1.1.1.363). Catalysed by glucose-6-phosphate 1-dehydrogenase: ZWF1.
2) D-Glucono-1,5-lactone 6-phosphate <=> 6-Phospho-D-gluconate. D-Glucono-1,5-lactone 6-phosphate + H2O <=> 6-Phospho-D-gluconate (R02035, EC 3.1.1.31). Catalysed by 6-phosphogluconolactonase: SOL1 (QC764_709190).
3) 6-Phospho-D-gluconate <=> D-Ribulose 5-phosphate. 6-Phospho-D-gluconate + NADP+ <=> D-Ribulose 5-phosphate + CO2 + NADPH + H+ (R01528, EC 1.1.1.44). Catalysed by 6-phosphogluconate dehydrogenase: GND1 (QC764_111750). Alternatively: 6-Phospho-D-gluconate + NAD+ <=> D-Ribulose 5-phosphate + CO2 + NADH + H+ (R10221, EC 1.1.1.343). Catalysed by 6-phosphogluconate dehydrogenase: GND1.
4) D-Ribulose 5-phosphate <=> D-Xylulose 5-phosphate (R01529, EC 5.1.3.1). Catalysed by ribulose-phosphate 3-epimerase: RPE1 (QC764_118640).
5) From the product of step 3: D-Ribulose 5-phosphate <=> D-Ribose 5-phosphate. D-Ribose 5-phosphate <=> D-Ribulose 5-phosphate (R01056, EC 5.3.1.6). Catalysed by ribose 5-phosphate isomerase A: RKI1 (QC764_302460); ribose 5-phosphate isomerase B: QC764_601020.
6) D-Ribose 5-phosphate + D-Xylulose 5-phosphate <=> Sedoheptulose 7-phosphate + D-Glyceraldehyde 3-phosphate. Sedoheptulose 7-phosphate + D-Glyceraldehyde 3-phosphate <=> D-Ribose 5-phosphate + D-Xylulose 5-phosphate (R01641, EC 2.2.1.1). Catalysed by transketolase: TKL1 (QC764_202940).
7) Sedoheptulose 7-phosphate + D-Glyceraldehyde 3-phosphate <=> D-Erythrose 4-phosphate + D-Fructose 6-phosphate (R08575, EC 2.2.1.2). Catalysed by transaldolase: TAL1 (QC764_117420).
8) D-Erythrose 4-phosphate + D-Xylulose 5-phosphate <=> D-Fructose 6-phosphate + D-Glyceraldehyde 3-phosphate. D-Fructose 6-phosphate + D-Glyceraldehyde 3-phosphate <=> D-Erythrose 4-phosphate + D-Xylulose 5-phosphate (R01067, EC 2.2.1.1). Catalysed by transketolase: TKL1.
9) D-Fructose 6-phosphate <=> alpha-D-Glucose 6-phosphate. alpha-D-Glucose 6-phosphate <=> D-Fructose 6-phosphate (R13199, EC 5.3.1.9). Catalysed by glucose-6-phosphate isomerase: PGI1 (QC764_609140).
10) alpha-D-Glucose 6-phosphate <=> beta-D-Glucose 6-phosphate (R02739, EC 5.1.3.15, 5.3.1.9). Catalysed by glucose-6-phosphate 1-epimerase: QC764_103490; glucose-6-phosphate isomerase: PGI1.

[Valine/isoleucine biosynthesis, pyruvate => valine / 2-oxobutanoate => isoleucine (module M00019, complete in this genome)]
1) Pyruvate <=> (S)-2-Acetolactate. (S)-2-Acetolactate + CO2 <=> 2 Pyruvate (R00226, EC 2.2.1.6). Catalysed by acetolactate synthase I/II/III large subunit: ILV2 (QC764_303200); acetolactate synthase I/III small subunit: ILV6 (QC764_306450).
2) (S)-2-Acetolactate <=> 3-Hydroxy-3-methyl-2-oxobutanoic acid (R05071, EC 1.1.1.86). Catalysed by ketol-acid reductoisomerase: ILV5 (QC764_201050).
3) 3-Hydroxy-3-methyl-2-oxobutanoic acid => (R)-2,3-Dihydroxy-3-methylbutanoate. (R)-2,3-Dihydroxy-3-methylbutanoate + NADP+ <=> 3-Hydroxy-3-methyl-2-oxobutanoic acid + NADPH + H+ (R04440, EC 1.1.1.86). Catalysed by ketol-acid reductoisomerase: ILV5.
Alternative to steps 2-3: (S)-2-Acetolactate => (R)-2,3-Dihydroxy-3-methylbutanoate. (R)-2,3-Dihydroxy-3-methylbutanoate + NADP+ <=> (S)-2-Acetolactate + NADPH + H+ (R04439, EC 1.1.1.86). Catalysed by ketol-acid reductoisomerase: ILV5.
4) (R)-2,3-Dihydroxy-3-methylbutanoate <=> 3-Methyl-2-oxobutanoic acid. (R)-2,3-Dihydroxy-3-methylbutanoate <=> 3-Methyl-2-oxobutanoic acid + H2O (R04441, EC 4.2.1.9). Catalysed by dihydroxy-acid dehydratase: ILV3 (QC764_0034450), QC764_0108150.
5) 3-Methyl-2-oxobutanoic acid <=> L-Valine. L-Valine + 2-Oxoglutarate <=> 3-Methyl-2-oxobutanoic acid + L-Glutamate (R01214, EC 2.6.1.42). Catalysed by branched-chain amino acid aminotransferase: QC764_105690, QC764_209970, BAT2 (QC764_408600).
6) New starting compound: 2-Oxobutanoate <=> (S)-2-Aceto-2-hydroxybutanoate. Pyruvate + 2-Oxobutanoate <=> (S)-2-Aceto-2-hydroxybutanoate + CO2 (R08648, EC 2.2.1.6). Catalysed by acetolactate synthase I/II/III large subunit: ILV2; acetolactate synthase I/III small subunit: ILV6.
7) (S)-2-Aceto-2-hydroxybutanoate <=> (R)-3-Hydroxy-3-methyl-2-oxopentanoate (R05069, EC 1.1.1.86). Catalysed by ketol-acid reductoisomerase: ILV5.
8) (R)-3-Hydroxy-3-methyl-2-oxopentanoate => (R)-2,3-Dihydroxy-3-methylpentanoate. (R)-2,3-Dihydroxy-3-methylpentanoate + NADP+ <=> (R)-3-Hydroxy-3-methyl-2-oxopentanoate + NADPH + H+ (R05068, EC 1.1.1.86). Catalysed by ketol-acid reductoisomerase: ILV5.
9) (R)-2,3-Dihydroxy-3-methylpentanoate <=> (S)-3-Methyl-2-oxopentanoic acid. (R)-2,3-Dihydroxy-3-methylpentanoate <=> (S)-3-Methyl-2-oxopentanoic acid + H2O (R05070, EC 4.2.1.9). Catalysed by dihydroxy-acid dehydratase: ILV3, QC764_0108150.
10) (S)-3-Methyl-2-oxopentanoic acid <=> L-Isoleucine. L-Isoleucine + 2-Oxoglutarate <=> (S)-3-Methyl-2-oxopentanoic acid + L-Glutamate (R02199, EC 2.6.1.42). Catalysed by branched-chain amino acid aminotransferase: QC764_105690, QC764_209970, BAT2.

[Histidine biosynthesis, PRPP => histidine (module M00026, complete in this genome)]
1) 5-Phospho-alpha-D-ribose 1-diphosphate <=> 1-(5-Phospho-D-ribosyl)-ATP. 1-(5-Phospho-D-ribosyl)-ATP + Diphosphate <=> ATP + 5-Phospho-alpha-D-ribose 1-diphosphate (R01071, EC 2.4.2.17). Catalysed by ATP phosphoribosyltransferase: HIS1 (QC764_112370).
2) 1-(5-Phospho-D-ribosyl)-ATP <=> Phosphoribosyl-AMP. 1-(5-Phospho-D-ribosyl)-ATP + H2O <=> Phosphoribosyl-AMP + Diphosphate (R04035, EC 3.6.1.31). Catalysed by phosphoribosyl-ATP pyrophosphohydrolase / phosphoribosyl-AMP cyclohydrolase / histidinol dehydrogenase: HIS4 (QC764_111510).
3) Phosphoribosyl-AMP <=> 5-(5-Phospho-D-ribosylaminoformimino)-1-(5-phosphoribosyl)-imidazole-4-carboxamide. Phosphoribosyl-AMP + H2O <=> 5-(5-Phospho-D-ribosylaminoformimino)-1-(5-phosphoribosyl)-imidazole-4-carboxamide (R04037, EC 3.5.4.19). Catalysed by phosphoribosyl-ATP pyrophosphohydrolase / phosphoribosyl-AMP cyclohydrolase / histidinol dehydrogenase: HIS4.
4) 5-(5-Phospho-D-ribosylaminoformimino)-1-(5-phosphoribosyl)-imidazole-4-carboxamide <=> N-(5'-Phospho-D-1'-ribulosylformimino)-5-amino-1-(5''-phospho-D-ribosyl)-4-imidazolecarboxamide (R04640, EC 5.3.1.16). Catalysed by phosphoribosylformimino-5-aminoimidazole carboxamide ribotide isomerase: HIS6 (QC764_701710).
5) N-(5'-Phospho-D-1'-ribulosylformimino)-5-amino-1-(5''-phospho-D-ribosyl)-4-imidazolecarboxamide <=> D-erythro-1-(Imidazol-4-yl)glycerol 3-phosphate. N-(5'-Phospho-D-1'-ribulosylformimino)-5-amino-1-(5''-phospho-D-ribosyl)-4-imidazolecarboxamide + L-Glutamine <=> D-erythro-1-(Imidazol-4-yl)glycerol 3-phosphate + 1-(5'-Phosphoribosyl)-5-amino-4-imidazolecarboxamide + L-Glutamate (R04558, EC 4.3.2.10). Catalysed by imidazole glycerol-phosphate synthase: HIS7 (QC764_213640).
6) D-erythro-1-(Imidazol-4-yl)glycerol 3-phosphate <=> 3-(Imidazol-4-yl)-2-oxopropyl phosphate. D-erythro-1-(Imidazol-4-yl)glycerol 3-phosphate <=> 3-(Imidazol-4-yl)-2-oxopropyl phosphate + H2O (R03457, EC 4.2.1.19). Catalysed by imidazoleglycerol-phosphate dehydratase: HIS3 (QC764_202860).
7) 3-(Imidazol-4-yl)-2-oxopropyl phosphate <=> L-Histidinol phosphate. L-Histidinol phosphate + 2-Oxoglutarate <=> 3-(Imidazol-4-yl)-2-oxopropyl phosphate + L-Glutamate (R03243, EC 2.6.1.9). Catalysed by histidinol-phosphate aminotransferase: HIS5 (QC764_122590).
8) L-Histidinol phosphate <=> L-Histidinol. L-Histidinol phosphate + H2O <=> L-Histidinol + Orthophosphate (R03013, EC 3.1.3.15). Catalysed by histidinol-phosphatase (PHP family): QC764_123030.
9) L-Histidinol <=> L-Histidinal. L-Histidinol + NAD+ <=> L-Histidinal + NADH + H+ (R03012, EC 1.1.1.23). Catalysed by phosphoribosyl-ATP pyrophosphohydrolase / phosphoribosyl-AMP cyclohydrolase / histidinol dehydrogenase: HIS4.
10) L-Histidinal <=> L-Histidine. L-Histidinal + H2O + NAD+ <=> L-Histidine + NADH + H+ (R01163, EC 1.1.1.23). Catalysed by phosphoribosyl-ATP pyrophosphohydrolase / phosphoribosyl-AMP cyclohydrolase / histidinol dehydrogenase: HIS4.

[Lysine biosynthesis, AAA pathway, 2-oxoglutarate => 2-aminoadipate => lysine (module M00030, complete in this genome)]
1) 2-Oxoglutarate + Acetyl-CoA <=> (R)-2-Hydroxybutane-1,2,4-tricarboxylate. Acetyl-CoA + H2O + 2-Oxoglutarate <=> (R)-2-Hydroxybutane-1,2,4-tricarboxylate + CoA (R00271, EC 2.3.3.14). Catalysed by homocitrate synthase: LYS21 (QC764_404040).
2) (R)-2-Hydroxybutane-1,2,4-tricarboxylate <=> (Z)-But-1-ene-1,2,4-tricarboxylate. (R)-2-Hydroxybutane-1,2,4-tricarboxylate <=> (Z)-But-1-ene-1,2,4-tricarboxylate + H2O (R03444, EC 4.2.1.-). Catalysed by homoaconitase: ACO2 (QC764_212390).
3) (Z)-But-1-ene-1,2,4-tricarboxylate <=> Homoisocitrate. Homoisocitrate <=> (Z)-But-1-ene-1,2,4-tricarboxylate + H2O (R04371, EC 4.2.1.36). Catalysed by homoaconitate hydratase: LYS4 (QC764_206510).
4) Homoisocitrate <=> 2-Oxoadipate. Homoisocitrate + NAD+ <=> 2-Oxoadipate + CO2 + NADH + H+ (R01934, EC 1.1.1.87). Catalysed by homoisocitrate dehydrogenase: LYS12 (QC764_106340).
5) 2-Oxoadipate <=> L-2-Aminoadipate. L-2-Aminoadipate + 2-Oxoglutarate <=> 2-Oxoadipate + L-Glutamate (R01939, EC 2.6.1.39). Catalysed by aromatic amino acid aminotransferase I / 2-aminoadipate transaminase: ARO8_2 (QC764_109500).
6) L-2-Aminoadipate <=> L-2-Aminoadipate adenylate. L-2-Aminoadipate + ATP <=> L-2-Aminoadipate adenylate + Diphosphate (R03098, EC 1.2.1.95). Catalysed by L-2-aminoadipate reductase: LYS2 (QC764_105110).
7) L-2-Aminoadipate adenylate <=> alpha-Aminoadipoyl-S-acyl enzyme. L-2-Aminoadipate adenylate + Holo-Lys2 <=> alpha-Aminoadipoyl-S-acyl enzyme + AMP (R04863, EC 1.2.1.95). Catalysed by L-2-aminoadipate reductase: LYS2.
8) alpha-Aminoadipoyl-S-acyl enzyme <=> L-2-Aminoadipate 6-semialdehyde. alpha-Aminoadipoyl-S-acyl enzyme + NADPH + H+ <=> L-2-Aminoadipate 6-semialdehyde + Holo-Lys2 + NADP+ (R04390, EC 1.2.1.95). Catalysed by L-2-aminoadipate reductase: LYS2.
9) L-2-Aminoadipate 6-semialdehyde <=> N6-(L-1,3-Dicarboxypropyl)-L-lysine. N6-(L-1,3-Dicarboxypropyl)-L-lysine + NADP+ + H2O <=> L-Glutamate + L-2-Aminoadipate 6-semialdehyde + NADPH + H+ (R02315, EC 1.5.1.10). Catalysed by saccharopine dehydrogenase (NADP+, L-glutamate forming): LYS9 (QC764_203550).
10) N6-(L-1,3-Dicarboxypropyl)-L-lysine <=> L-Lysine. N6-(L-1,3-Dicarboxypropyl)-L-lysine + NAD+ + H2O <=> L-Lysine + 2-Oxoglutarate + NADH + H+ (R00715, EC 1.5.1.7). Catalysed by saccharopine dehydrogenase (NAD+, L-lysine forming): LYS1 (QC764_110980).

[De novo purine biosynthesis, PRPP + glutamine => IMP (module M00048, complete in this genome)]
1) 5-Phospho-alpha-D-ribose 1-diphosphate + L-Glutamine <=> 5-Phosphoribosylamine. 5-Phosphoribosylamine + Diphosphate + L-Glutamate <=> L-Glutamine + 5-Phospho-alpha-D-ribose 1-diphosphate + H2O (R01072, EC 2.4.2.14). Catalysed by amidophosphoribosyltransferase: ADE4 (QC764_210180).
2) 5-Phosphoribosylamine <=> 5'-Phosphoribosylglycinamide. ATP + 5-Phosphoribosylamine + Glycine <=> ADP + Orthophosphate + 5'-Phosphoribosylglycinamide (R04144, EC 6.3.4.13). Catalysed by phosphoribosylamine--glycine ligase / phosphoribosylformylglycinamidine cyclo-ligase: ade1 (QC764_710570).
